AGORA2 Escherichia coli IAI39: Histidine metabolism
Organism: Escherichia coli IAI39
19 reactions and 20 genes.

- ATP + 5-Phospho-alpha-D-ribose 1-diphosphate → Diphosphate + 1-(5-Phosphoribosyl)-ATP in the cytosol. ATP phosphoribosyltransferase (EC 2.4.2.17), encoded by 585057.6.1048_1.peg.
- H2O + 1-(5-Phosphoribosyl)-ATP → H+ + Diphosphate + 1-(5-Phosphoribosyl)-AMP in the cytosol. phosphoribosyl-ATP pyrophosphatase (EC 3.6.1.31), encoded by 585057.6.1041_5_4.peg.
- H2O + 1-(5-Phosphoribosyl)-AMP → 1-(5-Phosphoribosyl)-5-[(5-phosphoribosylamino)methylideneamino]imidazole-4-carboxamide in the cytosol. phosphoribosyl-AMP cyclohydrolase (EC 3.5.4.19), encoded by 585057.6.1041_5_4.peg.
- 1-(5-Phosphoribosyl)-5-[(5-phosphoribosylamino)methylideneamino]imidazole-4-carboxamide ⇌ 5-[(5-phospho-1-deoxyribulos-1-ylamino)methylideneamino]-1-(5-phosphoribosyl)imidazole-4-carboxamide in the cytosol. 1-(5-phosphoribosyl)-5-[(5-phosphoribosylamino)methylideneamino)imidazole-4-carboxamide isomerase (EC 5.3.1.16), encoded by 585057.6.1043_6.peg.
- L-glutamine + 5-[(5-phospho-1-deoxyribulos-1-ylamino)methylideneamino]-1-(5-phosphoribosyl)imidazole-4-carboxamide → 5-Amino-1-(5-Phospho-D-ribosyl)imidazole-4-carboxamide + D-erythro-1-(Imidazol-4-yl)glycerol 3-phosphate + L-glutamate + H+ in the cytosol. Imidazole-glycerol-3-phosphate synthase (EC 2.4.2.-), encoded by 585057.6.1044_7.peg.
- D-erythro-1-(Imidazol-4-yl)glycerol 3-phosphate → H2O + 3-(Imidazol-4-yl)-2-oxopropyl phosphate in the cytosol. imidazoleglycerol-phosphate dehydratase (EC 4.2.1.19), encoded by 585057.6.1045_11_8.peg.
- 2-Oxoglutarate + L-Histidinol phosphate ⇌ L-glutamate + 3-(Imidazol-4-yl)-2-oxopropyl phosphate in the cytosol. Histidinol-phosphate aminotransferase (EC 2.6.1.9), encoded by 585057.6.1046_9.peg.
- H2O + L-Histidinol phosphate → L-Histidinol + phosphate in the cytosol. histidinol-phosphatase (EC 3.1.3.15), encoded by 585057.6.1045_11_8.peg.
- H2O + L-Histidinol + 2 NAD+ → 3 H+ + L-histidine + 2 NADH in the cytosol. histidinol dehydrogenase (EC 1.1.1.23), encoded by 585057.6.1047_15.peg.
- L-histidine → Ammonium + Urocanate in the cytosol. Histidase (EC 4.3.1.3), encoded by ECIAI39_0694.
- H2O + Urocanate → 4-Imidazolone-5-propanoate in the cytosol. Urocanase (EC 4.2.1.49), encoded by ECIAI39_0688 or YP_002406714.1.
- 4-Imidazolone-5-propanoate + H2O → N-Formimidoyl-L-glutamate + H+ in the cytosol. Imidazolonepropionase (EC 3.5.2.7), encoded by ECIAI39_0691 or YP_002406717.1.
- N-Formimidoyl-L-glutamate + H2O + H+ → Formamide + L-glutamate in the cytosol. formimidoylglutamase (EC 3.5.3.8), encoded by ECIAI39_0692 or ECIAI39_4396.
- N-Formimidoyl-L-glutamate + H+ + 5,6,7,8-Tetrahydrofolate → 5-Formiminotetrahydrofolate + L-glutamate in the cytosol. Glutamate Formimidoyltransferase (EC 2.1.2.5, 4.3.1.4), no gene assigned.
- H+ + L-histidine → CO2 + Histamine in the cytosol. Histidine Decarboxylase (EC 4.1.1.22, 4.1.1.28), encoded by ECIAI39_3033 or YP_002408963.1.
- L-Histidinol + NAD+ ⇌ H+ + L-Histidinal + NADH in the cytosol. L-histidinol:NAD+ oxidoreductase, encoded by (ECIAI39_0998 or YP_002407020.1) or (YP_002407020.1 or ECIAI39_0998).
- H2O + L-Histidinal + NAD+ → 2 H+ + L-histidine + NADH in the cytosol. L-histidinal:NAD+ oxidoreductase, encoded by (YP_002407020.1 or ECIAI39_0998) or (ECIAI39_0998 or YP_002407020.1).
- H2O + Indole-3-acetamide → indole-3-acetate + Ammonium in the cytosol. iad[c] amidohydrolase (EC 3.5.1.4), encoded by ECIAI39_0433.
- H2O + N-Formyl-L-aspartate ⇌ L-aspartate + Formate in the cytosol. N-Formyl-L-aspartate amidohydrolase, encoded by ECIAI39_1287.

Genes: 585057.6.1048_1.peg, ECIAI39_0692, ECIAI39_4396, ECIAI39_0694, ECIAI39_3033, YP_002408963.1, 585057.6.1047_15.peg, ECIAI39_0998, YP_002407020.1, 585057.6.1045_11_8.peg, 585057.6.1046_9.peg, 585057.6.1044_7.peg, ECIAI39_0433, ECIAI39_0691, YP_002406717.1, ECIAI39_1287, 585057.6.1041_5_4.peg, 585057.6.1043_6.peg, ECIAI39_0688, YP_002406714.1